# NAD Biosynthesis (SMP0401988)

Organism: Porphyromonas gingivalis ATCC 33277
Category: Metabolite Pathway / Metabolic
Propagated by homology from SMP0000849

## Description
Nicotinamide adenine dinucleotide (NAD) can be biosynthesized from L-aspartic acid. This amino acid reacts with oxygen through an L-aspartate oxidase resulting in a hydrogen ion, hydrogen peroxide and an iminoaspartic acid. The latter compound interacts with dihydroxyacetone phosphate through a quinolinate synthase A, resulting in a phosphate, water, and a quinolic acid. Quinolic acid interacts with phosphoribosyl pyrophosphate and hydrogen ion through a quinolinate phosphoribosyltransferase resulting in pyrophosphate, carbon dioxide and nicotinate beta-D-ribonucleotide. The latter is adenylated through an ATP driven nicotinate-mononucleotide adenylyltransferase releasing a pyrophosphate and resulting in a nicotinic acid adenine dinucleotide. Nicotinic acid adenine dinucleotide is processed through an NAD synthetase, NH3-dependent in two different manners. In the first case, Nicotinic acid adenine dinucleotide interacts with ATP, L-glutamine and water through the enzyme and results in hydrogen ion, AMP, pyrophosphate, L-glutamic acid and NAD. In the second case, Nicotinic acid adenine dinucleotide interacts with ATP and ammonium through the enzyme resulting in a pyrophosphate, AMP, hydrogen ion and NAD. NAD then proceeds to regulate its own pathway by repressing L-aspartate oxidase. As a general rule, most prokaryotes utilize the aspartate de novo pathway, in which the nicotinate moiety of NAD is synthesized from aspartate , while in eukaryotes, the de novo pathway starts with tryptophan.